Beta oxidation of even-chain fatty acids (mitochondrial) in Homo sapiens
Subsystem of blankName (saracardoso/Metabolic_Models), a genome-scale metabolic model of Homo sapiens. It holds 59 reactions and 13 genes.

1. MAR03107, EC 1.3.8.7, 1.3.8.8, 1.3.8.9, 1.3.99.-
   docosanoyl-CoA + FAD → (2E)-docosenoyl-CoA + FADH2  (mitochondria)
   Genes: ACADVL or ACADL or ACADM or ACAD9

2. MAR03108, EC 4.2.1.17
   (2E)-docosenoyl-CoA + H2O → 3-hydroxydocosanoyl-CoA  (mitochondria)
   Genes: HADHA and EHHADH and ECHS1

3. MAR03109, EC 1.1.1.35, 1.1.1.211
   3-hydroxydocosanoyl-CoA + NAD+ → 3-oxodocosanoyl-CoA + H+ + NADH  (mitochondria)
   Genes: HSD17B10 and HADHA and HADH

4. MAR03110, EC 2.3.1.16, 1.1.1.211
   3-oxodocosanoyl-CoA + CoA → acetyl-CoA + eicosanoyl-CoA  (mitochondria)
   Genes: HADHA and HADHB and ACAA2

5. MAR03111, EC 1.3.8.7, 1.3.8.8, 1.3.8.9, 1.3.99.-
   eicosanoyl-CoA + FAD → (2E)-eicosenoyl-CoA + FADH2  (mitochondria)
   Genes: ACADVL or ACADL or ACADM or ACAD9

6. MAR03112, EC 4.2.1.17
   (2E)-eicosenoyl-CoA + H2O → 3-hydroxyeicosanoyl-CoA  (mitochondria)
   Genes: HADHA and EHHADH and ECHS1

7. MAR03113, EC 1.1.1.35, 1.1.1.211
   3-hydroxyeicosanoyl-CoA + NAD+ → 3-oxoeicosanoyl-CoA + H+ + NADH  (mitochondria)
   Genes: HSD17B10 and HADHA and HADH

8. MAR03114, EC 2.3.1.16, 1.1.1.211
   3-oxoeicosanoyl-CoA + CoA → acetyl-CoA + stearoyl-CoA  (mitochondria)
   Genes: HADHA and HADHB and ACAA2

9. MAR03115, EC 1.3.8.7, 1.3.8.8, 1.3.8.9, 1.3.99.-
   FAD + stearoyl-CoA → (2E)-octadecenoyl-CoA + FADH2  (mitochondria)
   Genes: ACADVL or ACADL or ACADM or ACAD9 Closed in the default model.

10. MAR03116, EC 4.2.1.17
   (2E)-octadecenoyl-CoA + H2O → 3-hydroxyoctadecanoyl-CoA  (mitochondria)
   Genes: HADHA and EHHADH and ECHS1
   Rhea 35349, 35347; KEGG R07760

11. MAR03117, EC 1.1.1.35, 1.1.1.211
   3-hydroxyoctadecanoyl-CoA + NAD+ → 3-oxooctadecanoyl-CoA + H+ + NADH  (mitochondria)
   Genes: HSD17B10 and HADHA and HADH
   Rhea 35276, 35275

12. MAR03118, EC 2.3.1.16, 1.1.1.211
   3-oxooctadecanoyl-CoA + CoA → acetyl-CoA + palmitoyl-CoA  (mitochondria)
   Genes: HADHA and HADHB and ACAA2

13. MAR03121, EC 1.3.8.7, 1.3.8.8, 1.3.8.9, 1.3.99.-
   FAD + palmitoyl-CoA → (2E)-hexadecenoyl-CoA + FADH2  (mitochondria)
   Genes: ACADVL or ACADL or ACADM or ACAD9
   Evidence: PMID 13295225, 1540149
   KEGG R01279; MetaNetX MNXR125070 Closed in the default model.

14. MAR03122, EC 4.2.1.17
   (2E)-hexadecenoyl-CoA + H2O → (S)-3-hydroxyhexadecanoyl-CoA  (mitochondria)
   Genes: HADHA and EHHADH and ECHS1
   Evidence: PMID 8012501, 8188243, 1550553
   KEGG R04738; MetaNetX MNXR105372, MNXR97892

15. MAR03123, EC 1.1.1.35, 1.1.1.211
   (S)-3-hydroxyhexadecanoyl-CoA + NAD+ → 3-oxopalmitoyl-CoA + H+ + NADH  (mitochondria)
   Genes: HSD17B10 and HADHA and HADH
   Evidence: PMID 10231530, 10329704, 1550553, 1651711, 7150615, 8188243, 8687463, 9553139
   KEGG R04737; MetaNetX MNXR100548, MNXR105371

16. MAR03125, EC 2.3.1.16, 1.1.1.211
   3-oxopalmitoyl-CoA + CoA → acetyl-CoA + myristoyl-CoA  (mitochondria)
   Genes: HADHA and HADHB and ACAA2
   Evidence: PMID 10706581, 1121274, 1679347, 3194209, 6378901, 8241273
   KEGG R03991; MetaNetX MNXR95203

17. MAR03128, EC 1.3.8.7, 1.3.8.8, 1.3.8.9, 1.3.99.-
   FAD + myristoyl-CoA → (2E)-tetradecenoyl-CoA + FADH2  (mitochondria)
   Genes: ACADVL or ACADL or ACADM or ACAD9
   Evidence: PMID 13295225, 1540149
   KEGG R03990; MetaNetX MNXR95300 Closed in the default model.

18. MAR03129, EC 4.2.1.17
   (2E)-tetradecenoyl-CoA + H2O → (S)-3-hydroxytetradecanoyl-CoA  (mitochondria)
   Genes: HADHA and EHHADH and ECHS1
   Evidence: PMID 8012501, 8188243, 1550553
   KEGG R04740; MetaNetX MNXR105373, MNXR97891

19. MAR03130, EC 1.1.1.35, 1.1.1.211
   (S)-3-hydroxytetradecanoyl-CoA + NAD+ → 3-oxotetradecanoyl-CoA + H+ + NADH  (mitochondria)
   Genes: HSD17B10 and HADHA and HADH
   Evidence: PMID 10231530, 10329704, 1550553, 1651711, 7150615, 8188243, 8687463, 9553139, 1550553
   KEGG R04739; MetaNetX MNXR100547 Closed in the default model.

20. MAR03132, EC 2.3.1.16, 1.1.1.211
   3-oxotetradecanoyl-CoA + CoA → acetyl-CoA + lauroyl-CoA  (mitochondria)
   Genes: HADHA and HADHB and ACAA2
   Evidence: PMID 1121274, 1679347, 3194209, 6378901, 8241273, 1550553
   KEGG R03858; MetaNetX MNXR95201 Closed in the default model.

21. MAR03135, EC 1.3.8.7, 1.3.8.8, 1.3.8.9, 1.3.99.-
   FAD + lauroyl-CoA → (2E)-dodecenoyl-CoA + FADH2  (mitochondria)
   Genes: ACADVL or ACADL or ACADM or ACAD9
   Evidence: PMID 13295225, 1540149
   KEGG R03857; MetaNetX MNXR95299 Closed in the default model.

22. MAR03136, EC 4.2.1.17
   (2E)-dodecenoyl-CoA + H2O → (S)-3-hydroxydodecanoyl-CoA  (mitochondria)
   Genes: HADHA and EHHADH and ECHS1
   Evidence: PMID 8012501, 8188243, 13295248
   KEGG R04170; MetaNetX MNXR97890

23. MAR03137, EC 1.1.1.35, 1.1.1.211
   (S)-3-hydroxydodecanoyl-CoA + NAD+ → 3-oxododecanoyl-CoA + H+ + NADH  (mitochondria)
   Genes: HSD17B10 and HADHA and HADH
   Evidence: PMID 10231530, 10329704, 1550553, 1651711, 7150615, 8188243, 8687463, 9553139, 8687463
   KEGG R04741; MetaNetX MNXR100546 Closed in the default model.

24. MAR03139, EC 2.3.1.16, 1.1.1.211
   3-oxododecanoyl-CoA + CoA → acetyl-CoA + decanoyl-CoA  (mitochondria)
   Genes: HADHA and HADHB and ACAA2
   Evidence: PMID 1121274, 1679347, 3194209, 6378901, 8241273, 1550553
   Rhea 31185, 31183; KEGG R04742; MetaNetX MNXR95199, MNXR95200 Closed in the default model.

25. MAR03142, EC 1.3.8.7, 1.3.99.-
   decanoyl-CoA + FAD → (2E)-decenoyl-CoA + FADH2  (mitochondria)
   Genes: ACADM or ACAD9
   Evidence: PMID 13295225, 3597357
   KEGG R04754; MetaNetX MNXR109095

26. MAR03143, EC 4.2.1.17
   (2E)-decenoyl-CoA + H2O → (S)-hydroxydecanoyl-CoA  (mitochondria)
   Genes: HADHA and EHHADH and ECHS1
   Evidence: PMID 8012501, 8188243, 13295248
   KEGG R04744; MetaNetX MNXR97889

27. MAR03144, EC 1.1.1.35, 1.1.1.211
   (S)-hydroxydecanoyl-CoA + NAD+ → 3-oxodecanoyl-CoA + H+ + NADH  (mitochondria)
   Genes: HSD17B10 and HADHA and HADH
   Evidence: PMID 10231530, 10329704, 1550553, 1651711, 7150615, 8188243, 8687463, 9553139, 8687463
   KEGG R04743; MetaNetX MNXR100545 Closed in the default model.

28. MAR03146, EC 2.3.1.16, 1.1.1.211
   3-oxodecanoyl-CoA + CoA → acetyl-CoA + octanoyl-CoA  (mitochondria)
   Genes: HADHA and HADHB and ACAA2
   Evidence: PMID 1121274, 1679347, 3194209, 6378901, 8241273, 1550553
   Rhea 31089, 31087; KEGG R03778; MetaNetX MNXR95198 Closed in the default model.

29. MAR03149, EC 1.3.8.7, 1.3.99.-
   FAD + octanoyl-CoA → (2E)-octenoyl-CoA + FADH2  (mitochondria)
   Genes: ACADM or ACAD9
   Evidence: PMID 13295225, 3597357
   KEGG R03777; MetaNetX MNXR95304

30. MAR03150, EC 4.2.1.17
   (2E)-octenoyl-CoA + H2O → (S)-hydroxyoctanoyl-CoA  (mitochondria)
   Genes: HADHA and EHHADH and ECHS1
   Evidence: PMID 8012501, 8188243, 13295248
   KEGG R04746; MetaNetX MNXR97888

31. MAR03151, EC 1.1.1.35, 1.1.1.211
   (S)-hydroxyoctanoyl-CoA + NAD+ → 3-oxooctanoyl-CoA + H+ + NADH  (mitochondria)
   Genes: HSD17B10 and HADHA and HADH
   Evidence: PMID 10231530, 10329704, 1550553, 1651711, 7150615, 8188243, 8687463, 9553139, 8687463
   KEGG R04745; MetaNetX MNXR100544

32. MAR03153, EC 2.3.1.16, 1.1.1.211
   3-oxooctanoyl-CoA + CoA → acetyl-CoA + hexanoyl-CoA  (mitochondria)
   Genes: HADHA and HADHB and ACAA2
   Evidence: PMID 1121274, 1679347, 3194209, 6378901, 8241273, 1550553
   Rhea 31205, 31203; KEGG R04747; MetaNetX MNXR109092

33. MAR03156, EC 1.3.8.5
   FAD + hexanoyl-CoA → (2E)-hexenoyl-CoA + FADH2  (mitochondria)
   Genes: ACADSB
   Evidence: PMID 13295225, 3597357
   KEGG R04751; MetaNetX MNXR109093 Closed in the default model.

34. MAR03157, EC 4.2.1.17
   (2E)-hexenoyl-CoA + H2O → (S)-hydroxyhexanoyl-CoA  (mitochondria)
   Genes: HADHA and EHHADH and ECHS1
   Evidence: PMID 8012501, 8188243, 13295248
   KEGG R04749; MetaNetX MNXR97886

35. MAR03158, EC 1.1.1.35, 1.1.1.211
   (S)-hydroxyhexanoyl-CoA + NAD+ → 3-oxohexanoyl-CoA + H+ + NADH  (mitochondria)
   Genes: HSD17B10 and HADHA and HADH
   Evidence: PMID 10231530, 10329704, 1550553, 1651711, 7150615, 8188243, 8687463, 9553139, 8687463
   KEGG R04748; MetaNetX MNXR100543

36. MAR03160, EC 2.3.1.16, 1.1.1.211
   3-oxohexanoyl-CoA + CoA → acetyl-CoA + butyryl-CoA  (mitochondria)
   Genes: HADHA and HADHB and ACAA2
   Evidence: PMID 10806397, 1121274, 1679347, 1735445, 1979337, 2048733, 3194209, 6378901, 8241273, 1550553
   KEGG R01177; MetaNetX MNXR95196

37. MAR03398, EC 4.2.1.17, 1.1.1.35, 1.1.1.211, 1.3.8.7, 1.3.8.8, 1.3.8.9, 2.3.1.16
   (9E)-tetradecenoyl-CoA + 6 CoA + 5 FAD + 6 H2O + 6 NAD+ → 7 acetyl-CoA + 5 FADH2 + 6 H+ + 6 NADH  (mitochondria)
   Genes: ACAA1 or HSD17B10 or ACADVL or HADHA or ACADL or ACADM or ECHS1 or HADHB or HADH or ACAA2 or ACAD9

38. MAR03406, EC 4.2.1.17, 1.1.1.35, 1.1.1.211, 1.3.8.7, 1.3.8.8, 1.3.8.9, 2.3.1.16
   (13Z)-octadecenoyl-CoA + 8 CoA + 7 FAD + 8 H2O + 8 NAD+ → 9 acetyl-CoA + 7 FADH2 + 8 H+ + 8 NADH  (mitochondria)
   Genes: ACAA1 or HSD17B10 or ACADVL or HADHA or ACADL or ACADM or ECHS1 or HADHB or HADH or ACAA2 or ACAD9

39. MAR03407, EC 4.2.1.17, 1.1.1.35, 1.1.1.211, 1.3.8.7, 1.3.8.8, 1.3.8.9, 2.3.1.16
   (9E)-octadecenoyl-CoA + 8 CoA + 7 FAD + 8 H2O + 8 NAD+ → 9 acetyl-CoA + 7 FADH2 + 8 H+ + 8 NADH  (mitochondria)
   Genes: ACAA1 or HSD17B10 or ACADVL or HADHA or ACADL or ACADM or ECHS1 or HADHB or HADH or ACAA2 or ACAD9

40. MAR03408, EC 4.2.1.17, 1.1.1.35, 1.1.1.211, 1.3.8.7, 1.3.8.8, 1.3.8.9, 2.3.1.16
   (7Z)-octadecenoyl-CoA + 8 CoA + 7 FAD + 8 H2O + 8 NAD+ → 9 acetyl-CoA + 7 FADH2 + 8 H+ + 8 NADH  (mitochondria)
   Genes: ACAA1 or HSD17B10 or ACADVL or HADHA or ACADL or ACADM or ECHS1 or HADHB or HADH or ACAA2 or ACAD9

41. MAR03409, EC 4.2.1.17, 1.1.1.35, 1.1.1.211, 1.3.8.7, 1.3.8.8, 1.3.8.9, 2.3.1.16
   (6Z,9Z)-octadecadienoyl-CoA + 8 CoA + 6 FAD + 8 H2O + 8 NAD+ → 9 acetyl-CoA + 6 FADH2 + 8 H+ + 8 NADH  (mitochondria)
   Genes: ACAA1 or HSD17B10 or ACADVL or HADHA or ACADL or ACADM or ECHS1 or HADHB or HADH or ACAA2 or ACAD9 Closed in the default model.

42. MAR03411, EC 4.2.1.17, 1.1.1.35, 1.1.1.211, 1.3.8.7, 1.3.8.8, 1.3.8.9, 2.3.1.16
   9-eicosenoyl-CoA + 9 CoA + 8 FAD + 9 H2O + 9 NAD+ → 10 acetyl-CoA + 8 FADH2 + 9 H+ + 9 NADH  (mitochondria)
   Genes: ACAA1 or HSD17B10 or ACADVL or HADHA or ACADL or ACADM or ECHS1 or HADHB or HADH or ACAA2 or ACAD9

43. MAR03413, EC 4.2.1.17, 1.1.1.35, 1.1.1.211, 1.3.8.7, 1.3.8.8, 1.3.8.9, 2.3.1.16
   (8Z,11Z)-eicosadienoyl-CoA + 9 CoA + 7 FAD + 9 H2O + 9 NAD+ → 10 acetyl-CoA + 7 FADH2 + 9 H+ + 9 NADH  (mitochondria)
   Genes: ACAA1 or HSD17B10 or ACADVL or HADHA or ACADL or ACADM or ECHS1 or HADHB or HADH or ACAA2 or ACAD9

44. MAR03414, EC 4.2.1.17, 1.1.1.35, 1.1.1.211, 1.3.8.7, 1.3.8.8, 1.3.8.9, 2.3.1.16
   (5Z,8Z,11Z)-eicosatrienoyl-CoA + 9 CoA + 6 FAD + 9 H2O + 9 NAD+ → 10 acetyl-CoA + 6 FADH2 + 9 H+ + 9 NADH  (mitochondria)
   Genes: ACAA1 or HSD17B10 or ACADVL or HADHA or ACADL or ACADM or ECHS1 or HADHB or HADH or ACAA2 or ACAD9

45. MAR03416, EC 4.2.1.17, 1.1.1.35, 1.1.1.211, 1.3.8.7, 1.3.8.8, 1.3.8.9, 2.3.1.16
   (11Z)-docosenoyl-CoA + 10 CoA + 9 FAD + 10 H2O + 10 NAD+ → 11 acetyl-CoA + 9 FADH2 + 10 H+ + 10 NADH  (mitochondria)
   Genes: ACAA1 or HSD17B10 or ACADVL or HADHA or ACADL or ACADM or ECHS1 or HADHB or HADH or ACAA2 or ACAD9

46. MAR03421, EC 4.2.1.17, 1.1.1.35, 1.1.1.211, 1.3.8.7, 1.3.8.8, 1.3.8.9, 2.3.1.16
   (7Z,10Z,13Z,16Z)-docosatetraenoyl-CoA + 10 CoA + 6 FAD + 10 H2O + 10 NAD+ → 11 acetyl-CoA + 6 FADH2 + 10 H+ + 10 NADH  (mitochondria)
   Genes: ACAA1 or HSD17B10 or ACADVL or HADHA or ACADL or ACADM or ECHS1 or HADHB or HADH or ACAA2 or ACAD9 Closed in the default model.

47. MAR03422, EC 4.2.1.17, 1.1.1.35, 1.1.1.211, 1.3.8.7, 1.3.8.8, 1.3.8.9, 2.3.1.16
   (4Z,7Z,10Z,13Z,16Z)-docosapentaenoyl-CoA + 10 CoA + 5 FAD + 10 H2O + 10 NAD+ → 11 acetyl-CoA + 5 FADH2 + 10 H+ + 10 NADH  (mitochondria)
   Genes: ACAA1 or HSD17B10 or ACADVL or HADHA or ACADL or ACADM or ECHS1 or HADHB or HADH or ACAA2 or ACAD9 Closed in the default model.

48. MAR03423, EC 4.2.1.17, 1.1.1.35, 1.1.1.211, 1.3.8.7, 1.3.8.8, 1.3.8.9, 2.3.1.16
   (11Z,14Z)-eicosadienoyl-CoA + 9 CoA + 7 FAD + 9 H2O + 9 NAD+ → 10 acetyl-CoA + 7 FADH2 + 9 H+ + 9 NADH  (mitochondria)
   Genes: ACAA1 or HSD17B10 or ACADVL or HADHA or ACADL or ACADM or ECHS1 or HADHB or HADH or ACAA2 or ACAD9

49. MAR03424, EC 4.2.1.17, 1.1.1.35, 1.1.1.211, 1.3.8.7, 1.3.8.8, 1.3.8.9, 2.3.1.16
   (13Z,16Z)-docosadienoyl-CoA + 10 CoA + 8 FAD + 10 H2O + 10 NAD+ → 11 acetyl-CoA + 8 FADH2 + 10 H+ + 10 NADH  (mitochondria)
   Genes: ACAA1 or HSD17B10 or ACADVL or HADHA or ACADL or ACADM or ECHS1 or HADHB or HADH or ACAA2 or ACAD9

50. MAR03425, EC 4.2.1.17, 1.1.1.35, 1.1.1.211, 1.3.8.7, 1.3.8.8, 1.3.8.9, 2.3.1.16
   10,13,16-docosatrienoyl-CoA + 10 CoA + 7 FAD + 10 H2O + 10 NAD+ → 11 acetyl-CoA + 7 FADH2 + 10 H+ + 10 NADH  (mitochondria)
   Genes: ACAA1 or HSD17B10 or ACADVL or HADHA or ACADL or ACADM or ECHS1 or HADHB or HADH or ACAA2 or ACAD9

51. MAR03426, EC 4.2.1.17, 1.1.1.35, 1.1.1.211, 1.3.8.7, 1.3.8.8, 1.3.8.9, 2.3.1.16
   8 CoA + 5 FAD + 8 H2O + linolenoyl-CoA + 8 NAD+ → 9 acetyl-CoA + 5 FADH2 + 8 H+ + 8 NADH  (mitochondria)
   Genes: ACAA1 or HSD17B10 or ACADVL or HADHA or ACADL or ACADM or ECHS1 or HADHB or HADH or ACAA2 or ACAD9 Closed in the default model.

52. MAR09719, EC 4.2.1.17, 1.1.1.35, 1.1.1.211, 1.3.8.7, 1.3.8.8, 1.3.8.9, 2.3.1.16
   (6Z,9Z,12Z,15Z)-octadecatetraenoyl-CoA + 8 CoA + 4 FAD + 8 H2O + 8 NAD+ → 9 acetyl-CoA + 4 FADH2 + 8 H+ + 8 NADH  (mitochondria)
   Genes: ACAA1 or HSD17B10 or ACADVL or HADHA or ACADL or ACADM or ECHS1 or HADHB or HADH or ACAA2 or ACAD9 Closed in the default model.

53. MAR03427, EC 4.2.1.17, 1.1.1.35, 1.1.1.211, 1.3.8.7, 1.3.8.8, 1.3.8.9, 2.3.1.16
   (8Z,11Z,14Z,17Z)-eicosatetraenoyl-CoA + 9 CoA + 5 FAD + 9 H2O + 9 NAD+ → 10 acetyl-CoA + 5 FADH2 + 9 H+ + 9 NADH  (mitochondria)
   Genes: ACAA1 or HSD17B10 or ACADVL or HADHA or ACADL or ACADM or ECHS1 or HADHB or HADH or ACAA2 or ACAD9 Closed in the default model.

54. MAR03428, EC 4.2.1.17, 1.1.1.35, 1.1.1.211, 1.3.8.7, 1.3.8.8, 1.3.8.9, 2.3.1.16
   (5Z,8Z,11Z,14Z,17Z)-eicosapentaenoyl-CoA + 9 CoA + 4 FAD + 9 H2O + 9 NAD+ → 10 acetyl-CoA + 4 FADH2 + 9 H+ + 9 NADH  (mitochondria)
   Genes: ACAA1 or HSD17B10 or ACADVL or HADHA or ACADL or ACADM or ECHS1 or HADHB or HADH or ACAA2 or ACAD9 Closed in the default model.

55. MAR03429, EC 4.2.1.17, 1.1.1.35, 1.1.1.211, 1.3.8.7, 1.3.8.8, 1.3.8.9, 2.3.1.16
   (7Z,10Z,13Z,16Z,19Z)-docosapentaenoyl-CoA + 10 CoA + 5 FAD + 10 H2O + 10 NAD+ → 11 acetyl-CoA + 5 FADH2 + 10 H+ + 10 NADH  (mitochondria)
   Genes: ACAA1 or HSD17B10 or ACADVL or HADHA or ACADL or ACADM or ECHS1 or HADHB or HADH or ACAA2 or ACAD9

56. MAR03430, EC 4.2.1.17, 1.1.1.35, 1.1.1.211, 1.3.8.7, 1.3.8.8, 1.3.8.9, 2.3.1.16
   (4Z,7Z,10Z,13Z,16Z,19Z)-docosahexaenoyl-CoA + 10 CoA + 4 FAD + 10 H2O + 10 NAD+ → 11 acetyl-CoA + 4 FADH2 + 10 H+ + 10 NADH  (mitochondria)
   Genes: ACAA1 or HSD17B10 or ACADVL or HADHA or ACADL or ACADM or ECHS1 or HADHB or HADH or ACAA2 or ACAD9 Closed in the default model.

57. MAR03431, EC 4.2.1.17, 1.1.1.35, 1.1.1.211, 1.3.8.7, 1.3.8.8, 1.3.8.9, 2.3.1.16
   (11Z,14Z,17Z)-eicosatrienoyl-CoA + 9 CoA + 6 FAD + 9 H2O + 9 NAD+ → 10 acetyl-CoA + 6 FADH2 + 9 H+ + 9 NADH  (mitochondria)
   Genes: ACAA1 or HSD17B10 or ACADVL or HADHA or ACADL or ACADM or ECHS1 or HADHB or HADH or ACAA2 or ACAD9

58. MAR03432, EC 4.2.1.17, 1.1.1.35, 1.1.1.211, 1.3.8.7, 1.3.8.8, 1.3.8.9, 2.3.1.16
   13,16,19-docosatrienoyl-CoA + 10 CoA + 7 FAD + 10 H2O + 10 NAD+ → 11 acetyl-CoA + 7 FADH2 + 10 H+ + 10 NADH  (mitochondria)
   Genes: ACAA1 or HSD17B10 or ACADVL or HADHA or ACADL or ACADM or ECHS1 or HADHB or HADH or ACAA2 or ACAD9

59. MAR03433, EC 4.2.1.17, 1.1.1.35, 1.1.1.211, 1.3.8.7, 1.3.8.8, 1.3.8.9, 2.3.1.16
   10,13,16,19-docosatetraenoyl-CoA + 10 CoA + 6 FAD + 10 H2O + 10 NAD+ → 11 acetyl-CoA + 6 FADH2 + 10 H+ + 10 NADH  (mitochondria)
   Genes: ACAA1 or HSD17B10 or ACADVL or HADHA or ACADL or ACADM or ECHS1 or HADHB or HADH or ACAA2 or ACAD9

Genes: ACADVL, ACADL, ACADM, ACAD9, HADHA, EHHADH, ECHS1, HSD17B10, HADH, HADHB, ACAA2, ACADSB, ACAA1